Nucleotide metabolism - Wolbachia endosymbiont of Oryzaephilus surinamensis
KEGG pathway ssiv01232
Organism: Wolbachia endosymbiont of Oryzaephilus surinamensis (Prokaryotes > Bacteria > Alphaproteobacteria > Wolbachia)
The steps and any description are KEGG's general ones. This genome's genes are matched to them by orthology.
Class: Pathway map

## Deoxyribonucleotide biosynthesis, ADP/GDP/CDP/UDP => dATP/dGTP/dCTP/dUTP (module M00053, complete in this genome)
1. ADP => dADP. dADP + Thioredoxin disulfide + H2O <=> Thioredoxin + ADP (R02017, EC 1.17.4.1). Catalysed by ribonucleoside-diphosphate reductase alpha chain: MJ631_04265; ribonucleoside-diphosphate reductase beta chain: MJ631_03250.
2. dADP <=> dATP. ATP + dADP <=> ADP + dATP (R01137, EC 2.7.4.6). Catalysed by nucleoside-diphosphate kinase: ndk (MJ631_07475).
3. New starting compound: GDP => dGDP. dGDP + Thioredoxin disulfide + H2O <=> GDP + Thioredoxin (R02019, EC 1.17.4.1). Catalysed by ribonucleoside-diphosphate reductase alpha chain: MJ631_04265; ribonucleoside-diphosphate reductase beta chain: MJ631_03250.
4. dGDP <=> dGTP. ATP + dGDP <=> ADP + dGTP (R01857, EC 2.7.4.6). Catalysed by nucleoside-diphosphate kinase: ndk.
5. New starting compound: CDP => dCDP. dCDP + Thioredoxin disulfide + H2O <=> Thioredoxin + CDP (R02024, EC 1.17.4.1). Catalysed by ribonucleoside-diphosphate reductase alpha chain: MJ631_04265; ribonucleoside-diphosphate reductase beta chain: MJ631_03250.
6. dCDP <=> dCTP. ATP + dCDP <=> ADP + dCTP (R02326, EC 2.7.4.6). Catalysed by nucleoside-diphosphate kinase: ndk.
7. New starting compound: UDP <=> dUDP. dUDP + Thioredoxin disulfide + H2O <=> Thioredoxin + UDP (R02018, EC 1.17.4.1). Catalysed by ribonucleoside-diphosphate reductase alpha chain: MJ631_04265; ribonucleoside-diphosphate reductase beta chain: MJ631_03250.
8. dUDP <=> dUTP. ATP + dUDP <=> ADP + dUTP (R02331, EC 2.7.4.6). Catalysed by nucleoside-diphosphate kinase: ndk.

## Pyrimidine deoxyribonucleotide biosynthesis, UDP => dTTP (module M00938, complete in this genome)
1. UDP <=> dUDP. Reaction R02018 (MJ631_04265, MJ631_03250), as in step 7 of module M00053.
2. dUDP <=> dUTP. Reaction R02331 (ndk), as in step 8 of module M00053.
3. dUTP => dUMP. dUTP + H2O <=> dUMP + Diphosphate (R02100, EC 3.6.1.23). Catalysed by dUTP diphosphatase: dut (MJ631_02000).
4. dUMP => dTMP. 5,10-Methylenetetrahydrofolate + dUMP + NADPH + H+ <=> Tetrahydrofolate + dTMP + NADP+ (R06613, EC 2.1.1.148). Catalysed by thymidylate synthase (FAD): thyX (MJ631_07415).
5. dTMP => dTDP. ATP + dTMP <=> ADP + dTDP (R02094, EC 2.7.4.9). Catalysed by dTMP kinase: tmk (MJ631_05485).
6. dTDP <=> dTTP. ATP + dTDP <=> ADP + dTTP (R02093, EC 2.7.4.6). Catalysed by nucleoside-diphosphate kinase: ndk.

## Guanine ribonucleotide biosynthesis, IMP => GDP,GTP (module M00050, complete in this genome)
1. IMP => Xanthosine 5'-phosphate. IMP + NAD+ + H2O <=> Xanthosine 5'-phosphate + NADH + H+ (R01130, EC 1.1.1.205). Catalysed by IMP dehydrogenase: guaB (MJ631_00145).
2. Xanthosine 5'-phosphate => GMP. ATP + Xanthosine 5'-phosphate + Ammonia <=> AMP + Diphosphate + GMP (R01230, EC 6.3.5.2). Catalysed by GMP synthase (glutamine-hydrolysing): guaA (MJ631_00320). Alternatively: ATP + Xanthosine 5'-phosphate + L-Glutamine + H2O <=> AMP + Diphosphate + GMP + L-Glutamate (R01231, EC 6.3.5.2). Catalysed by GMP synthase (glutamine-hydrolysing): guaA.
3. GMP <=> GDP. ATP + GMP <=> ADP + GDP (R00332, EC 2.7.4.8). Catalysed by guanylate kinase: gmk (MJ631_06855).
4. GDP <=> GTP. ATP + GDP <=> ADP + GTP (R00330, EC 2.7.4.6). Catalysed by nucleoside-diphosphate kinase: ndk.

## Pyrimidine ribonucleotide biosynthesis, UMP => UDP/UTP,CDP/CTP (module M00052, complete in this genome)
1. UMP <=> UDP. ATP + UMP <=> ADP + UDP (R00158, EC 2.7.4.22). Catalysed by uridylate kinase: pyrH (MJ631_03765).
2. UDP <=> UTP. ATP + UDP <=> ADP + UTP (R00156, EC 2.7.4.6). Catalysed by nucleoside-diphosphate kinase: ndk.
3. UTP => CTP. ATP + UTP + Ammonia <=> ADP + Orthophosphate + CTP (R00571, EC 6.3.4.2). Catalysed by CTP synthase: MJ631_03815. Alternatively: ATP + UTP + L-Glutamine + H2O <=> ADP + Orthophosphate + CTP + L-Glutamate (R00573, EC 6.3.4.2). Catalysed by CTP synthase: MJ631_03815.
4. CTP <=> CDP. ATP + CDP <=> ADP + CTP (R00570, EC 2.7.4.6). Catalysed by nucleoside-diphosphate kinase: ndk.

## Adenine ribonucleotide biosynthesis, IMP => ADP,ATP (module M00049, complete in this genome)
1. IMP => N6-(1,2-Dicarboxyethyl)-AMP. GTP + IMP + L-Aspartate <=> GDP + Orthophosphate + N6-(1,2-Dicarboxyethyl)-AMP (R01135, EC 6.3.4.4). Catalysed by adenylosuccinate synthase: MJ631_03145.
2. N6-(1,2-Dicarboxyethyl)-AMP => AMP. N6-(1,2-Dicarboxyethyl)-AMP <=> Fumarate + AMP (R01083, EC 4.3.2.2). Catalysed by adenylosuccinate lyase: purB (MJ631_06725).
3. AMP <=> ADP. ATP + AMP <=> 2 ADP (R00127, EC 2.7.4.3). Catalysed by adenylate kinase: MJ631_04065.
4. ADP <=> ATP. ATP + NDP <=> ADP + Nucleoside triphosphate (R00331, EC 2.7.4.6). Catalysed by nucleoside-diphosphate kinase: ndk.

## Further reactions
- IMP => Inosine. IMP + H2O <=> Inosine + Orthophosphate (R01126, EC 3.1.3.5). Catalysed by 5'/3'-nucleotidase: surE (MJ631_07085).
- AMP => Adenosine. AMP + H2O <=> Adenosine + Orthophosphate (R00183, EC 3.1.3.5). Catalysed by 5'/3'-nucleotidase: surE.
- GMP => Guanosine. GMP + H2O <=> Guanosine + Orthophosphate (R01227, EC 3.1.3.5). Catalysed by 5'/3'-nucleotidase: surE.
- dGTP => Deoxyguanosine. dGTP + H2O <=> Deoxyguanosine + Triphosphate (R01856, EC 3.1.5.1). Catalysed by dGTPase: MJ631_06225.
- dGMP => Deoxyguanosine. dGMP + H2O <=> Deoxyguanosine + Orthophosphate (R01968, EC 3.1.3.5). Catalysed by 5'/3'-nucleotidase: surE.
- dGMP <=> dGDP. ATP + dGMP <=> ADP + dGDP (R02090, EC 2.7.4.8). Catalysed by guanylate kinase: gmk.
- UMP => Uridine. UMP + H2O <=> Uridine + Orthophosphate (R00963, EC 3.1.3.5). Catalysed by 5'/3'-nucleotidase: surE.
- CMP => Cytidine. CMP + H2O <=> Cytidine + Orthophosphate (R00511, EC 3.1.3.5). Catalysed by 5'/3'-nucleotidase: surE.
- dUMP => dUDP. ATP + dUMP <=> ADP + dUDP (R02098, EC 2.7.4.9). Catalysed by dTMP kinase: tmk.
- dUMP => Deoxyuridine. dUMP + H2O <=> Deoxyuridine + Orthophosphate (R02102, EC 3.1.3.5). Catalysed by 5'/3'-nucleotidase: surE.
- dCMP => Deoxycytidine. dCMP + H2O <=> Deoxycytidine + Orthophosphate (R01664, EC 3.1.3.5). Catalysed by 5'/3'-nucleotidase: surE.
- dCTP => dUTP. dCTP + H2O <=> dUTP + Ammonia (R02325, EC 3.5.4.13). Catalysed by dCTP deaminase: dcd (MJ631_03740).
- dTMP => Thymidine. dTMP + H2O <=> Thymidine + Orthophosphate (R01569, EC 3.1.3.5). Catalysed by 5'/3'-nucleotidase: surE.
- dTTP => dTMP. dTTP + H2O <=> dTMP + Diphosphate (R11323, EC 3.6.1.-). Catalysed by nucleoside triphosphate pyrophosphatase: MJ631_03170.
- Xanthosine 5'-phosphate => Xanthosine. Xanthosine 5'-phosphate + H2O <=> Xanthosine + Orthophosphate (R02719, EC 3.1.3.5). Catalysed by 5'/3'-nucleotidase: surE.
- UTP => UMP. UTP + H2O <=> UMP + Diphosphate (R00662, EC 3.6.1.-). Catalysed by nucleoside triphosphate pyrophosphatase: MJ631_03170.
- CTP => CMP. CTP + H2O <=> CMP + Diphosphate (R00515, EC 3.6.1.-). Catalysed by nucleoside triphosphate pyrophosphatase: MJ631_03170.
- dIDP <=> dITP. ATP + dIDP <=> ADP + dITP (R03530, EC 2.7.4.6). Catalysed by nucleoside-diphosphate kinase: ndk.
- 2'-Deoxyinosine 5'-phosphate => Deoxyinosine. 2'-Deoxyinosine 5'-phosphate + H2O <=> Deoxyinosine + Orthophosphate (R12958, EC 3.1.3.5). Catalysed by 5'/3'-nucleotidase: surE.
- IDP <=> ITP. ATP + IDP <=> ADP + ITP (R00722, EC 2.7.4.6). Catalysed by nucleoside-diphosphate kinase: ndk.
- dAMP <=> dADP. ATP + dAMP <=> ADP + dADP (R01547, EC 2.7.4.3). Catalysed by adenylate kinase: MJ631_04065.
- dAMP => Deoxyadenosine. dAMP + H2O <=> Deoxyadenosine + Orthophosphate (R02088, EC 3.1.3.5). Catalysed by 5'/3'-nucleotidase: surE.

## Modules complete in this genome
- Adenine ribonucleotide biosynthesis, IMP => ADP,ATP (M00049)
- Guanine ribonucleotide biosynthesis, IMP => GDP,GTP (M00050)
- Pyrimidine ribonucleotide biosynthesis, UMP => UDP/UTP,CDP/CTP (M00052)
- Deoxyribonucleotide biosynthesis, ADP/GDP/CDP/UDP => dATP/dGTP/dCTP/dUTP (M00053)
- Pyrimidine deoxyribonucleotide biosynthesis, UDP => dTTP (M00938)
